Monobactam biosynthesis - Chlamydia pecorum P787
KEGG pathway cpec00261
Organism: Chlamydia pecorum P787 (Prokaryotes > Bacteria > Chlamydiota > Chlamydia)
The steps and any description are KEGG's general ones. This genome's genes are matched to them by orthology.
Class: Metabolism > Biosynthesis of other secondary metabolites

Monobactams are beta-lactam antibiotics containing a monocyclic beta-lactam nucleus, which is structurally different from penicillin and cephalosporin core structures with another fused ring. This diagram shows biosynthesis of nocardicin A, a naturally occurring monobactam, via the pentapeptide formed by condensation of L-4-hydroxyphenylglycine (L-pHPG), L-arginine and L-serine. Other naturally occurring monobactams are also shown but the biosynthetic pathway is not yet fully characterized. Sulfazecin and other 3-aminomonobactamic acid derivatives are derived from serine or threonine, and tabtoxinine-beta-lactam is a phytotoxin. Aztreonam, a synthetic monobactam originally isolated as SQ 26,180 from Chromobacterium violaceum, is the first clinically used monobactam.

Reactions:
* L-Aspartate => 4-Phospho-L-aspartate. ATP + L-Aspartate <=> ADP + 4-Phospho-L-aspartate (R00480, EC 2.7.2.4). Catalysed by aspartate kinase: lysC (CPE3_0684).
* Pyruvate + L-Aspartate 4-semialdehyde => (2S,4S)-4-Hydroxy-2,3,4,5-tetrahydrodipicolinate. L-Aspartate 4-semialdehyde + Pyruvate <=> (2S,4S)-4-Hydroxy-2,3,4,5-tetrahydrodipicolinate + H2O (R10147, EC 4.3.3.7). Catalysed by 4-hydroxy-tetrahydrodipicolinate synthase: dapA (CPE3_0683).
* (2S,4S)-4-Hydroxy-2,3,4,5-tetrahydrodipicolinate => 2,3,4,5-Tetrahydrodipicolinate. 2,3,4,5-Tetrahydrodipicolinate + NAD+ + H2O <=> (2S,4S)-4-Hydroxy-2,3,4,5-tetrahydrodipicolinate + NADH + H+ (R04198, EC 1.17.1.8). Catalysed by 4-hydroxy-tetrahydrodipicolinate reductase: dapB (CPE3_0686).
* (2S,4S)-4-Hydroxy-2,3,4,5-tetrahydrodipicolinate => 2,3,4,5-Tetrahydrodipicolinate. 2,3,4,5-Tetrahydrodipicolinate + NADP+ + H2O <=> (2S,4S)-4-Hydroxy-2,3,4,5-tetrahydrodipicolinate + NADPH + H+ (R04199, EC 1.17.1.8). Catalysed by 4-hydroxy-tetrahydrodipicolinate reductase: dapB.

Other genes on the map:
* asd (CPE3_0685): aspartate-semialdehyde dehydrogenase [K00133; EC 1.2.1.11]
